# Degradation of flavonoids - Microbacterium sp. Nx66
KEGG pathway minx00946
Organism: Microbacterium sp. Nx66 (Prokaryotes > Bacteria > Actinomycetota > Microbacterium)
The steps and any description are KEGG's general ones. This genome's genes are matched to them by orthology.
Only part of this genome's gene assignments is listed here.
Class: Metabolism > Biosynthesis of other secondary metabolites

## Reactions
  Daidzin => Daidzein. Daidzin + H2O <=> Daidzein + beta-D-Glucose (R13051, EC 3.2.1.21). Catalysed by beta-glucosidase: MICNX66_1960, MICNX66_2367.
  Genistin => Genistein. Genistin + H2O <=> Genistein + beta-D-Glucose (R13052, EC 3.2.1.21). Catalysed by beta-glucosidase: MICNX66_1960, MICNX66_2367.
  Isoquercitrin => Quercetin. Isoquercitrin + H2O <=> Quercetin + beta-D-Glucose (R13065, EC 3.2.1.21). Catalysed by beta-glucosidase: MICNX66_1960, MICNX66_2367.
  Naringenin 7-O-beta-D-glucoside => Naringenin. Naringenin 7-O-beta-D-glucoside + H2O <=> Naringenin + beta-D-Glucose (R13081, EC 3.2.1.21). Catalysed by beta-glucosidase: MICNX66_1960, MICNX66_2367.
